superpathway of chorismate metabolism in an organism or community that the file does not name
Subsystem of SR_BR (itsamit/BovineGut), a genome-scale metabolic model of an organism or community that the file does not name. It holds 4 reactions and 3 genes.
The model file names no subsystems; reactions are grouped by the subsystem or pathway that their identifiers have in BiGG, VMH, KEGG or MetaCyc, so a group may be only a fragment of its pathway.

1. GTP 7,8-8,9-dihydrolase, EC 3.5.4.16
   H2O + GTP -> Formate + H+ + 7,8-Dihydroneopterin 3'-triphosphate  (c0sr)
   Genes: fig|6666666.1104745.peg.1992 or fig|6666666.1104745.peg.2428

2. 1,4-dihydroxy-2-naphthoate octaprenyltransferase, EC 2.5.1.74
   1-4-Dihydroxy-2-naphthoate + Farnesylfarnesylgeraniol <-> 2-Demethylmenaquinol 8 + PPi + CO2  (c0sr)
   Genes: unknown gene

3. GTP 7,8-8,9-dihydrolase, EC 3.5.4.16
   H2O + GTP -> Formate + H+ + 7,8-Dihydroneopterin 3'-triphosphate  (c0br)
   Genes: fig|6666666.1104739.peg.865

4. 1,4-dihydroxy-2-naphthoate octaprenyltransferase, EC 2.5.1.74
   Farnesylfarnesylgeraniol + 1-4-Dihydroxy-2-naphthoate -> PPi + 2-Demethylmenaquinol 8 + CO2  (c0br)
   Genes: unknown gene